One subsystem of EMBL GEMs Lactobacillus versmoldensis DSM 14857 KCTC 3814, a genome-scale metabolic model of Lactobacillus versmoldensis DSM 14857 KCTC 3814: 11 reactions and 8 genes.
The model file names no subsystems; reactions are grouped by the subsystem or pathway that their identifiers have in BiGG, VMH, KEGG or MetaCyc, so a group may be only a fragment of its pathway.

1. Arabinose reductase, EC 1.1.1.2, 1.1.1.21
   L-Arabinose + H+ + NADPH ⇌ NADP+ + L Arabinitol  (cytosol)
   Genes: WP_010624631.1 or WP_010625275.1

2. Beta glucosidase  cellobiose, EC 3.2.1.21, 3.2.1.74
   H2O + Cellobiose → 2 D-Glucose  (extracellular space)
   Genes: WP_010624543.1

3. Beta glucosidase  methyl alpha D glucoside, EC 3.2.1.21
   H2O + Alpha Methyl D glucoside → D-Glucose + Methanol  (extracellular space)
   Genes: WP_010624543.1

4. Beta glucosidase, EC 3.2.1.21
   H2O + Beta Methylglucoside → D-Glucose + Methanol  (extracellular space)
   Genes: WP_010624543.1

5. Glyoxalate carboligase, EC 4.1.1.47
   2 Glyoxylate + H+ → CO2 + 2 Hydroxy 3 oxopropanoate  (cytosol)
   Genes: WP_010625139.1

6. 2 hydroxy 3 oxopropionate reductase  NAD, EC 1.1.1, 1.1.1.60
   (R)-Glycerate + NAD+ ⇌ H+ + NADH + 2 Hydroxy 3 oxopropanoate  (cytosol)
   Genes: WP_010624439.1

7. Gluconokinase, EC 2.7.1.12
   ATP + D Gluconate → 6-Phospho-D-gluconate + ADP + H+  (cytosol)
   Genes: WP_010624445.1

8. Methyl cis aconitase
   2-Methylcitrate ⇌ Methylisocitrate  (cytosol)

9. Maltodextrin glucosidase  dextrin
   2 H2O + Dextrin → 2 D-Glucose  (cytosol)
   Genes: WP_010625328.1

10. B phosphoglucomutase, EC 5.4.2.6
   Beta D glucose 6 phosphate ⇌ Beta D Glucose 1 phosphate  (cytosol)
   Genes: WP_010623591.1

11. Salicin 6 phosphate glucohydrolase, EC 3.2.1.86
   H2O + Salicin 6-phosphate → D-Glucose 6-phosphate + 2 Hydroxymethyl phenol  (cytosol)
   Genes: WP_010624543.1

Subsystem: Carbohydrates and related molecules